Valine, leucine and isoleucine biosynthesis in an organism that the file does not name
Subsystem of Bacteroides_vulgatus (ChildrenGutMicrobialGEMs), a genome-scale metabolic model of an organism that the file does not name. It holds 9 reactions.

- H2O + 3-Methyl-2-oxobutanoate + Acetyl-CoA -> H+ + CoA + 2-Isopropylmalate in the cytosol. 3-Carboxy-3-hydroxy-4-methylpentanoate 3-methyl-2-oxobutanoate-lyase (EC 2.3.3.13), no gene assigned.
- 2-Isopropylmalate <-> H2O + 2-Isopropylmaleate in the cytosol. 2-Isopropylmalate hydro-lyase (EC 4.2.1.33), no gene assigned.
- 3-Isopropylmalate <-> H2O + 2-Isopropylmaleate in the cytosol. 3-Isopropylmalate hydro-lyase (EC 4.2.1.33), no gene assigned.
- 2,3-Dihydroxy-3-methylvalerate -> H2O + 3MOP in the cytosol. 2 3 Dihydroxy 3 methylpentanoate hydro lyase (EC 4.2.1.9), no gene assigned.
- NAD + 3-Isopropylmalate <-> H+ + NADH + 2-isopropyl-3-oxosuccinate in the cytosol. 3-Isopropylmalate:NAD+ oxidoreductase (EC 1.1.1.85), no gene assigned.
- H+ + 2-isopropyl-3-oxosuccinate -> CO2 + 4MOP in the cytosol. 2-Oxo-4-methyl-3-carboxypentanoate decarboxylation, encoded by unknown gene.
- NADP + 2,3-Dihydroxy-3-methylvalerate <-> H+ + NADPH + (R)-3-Hydroxy-3-methyl-2-oxopentanoate in the cytosol. 2 3 Dihydroxy 3 methylpentanoate NADP oxidoreductase (EC 1.1.1.86), no gene assigned.
- 2-Aceto-2-hydroxybutanoate <-> (R)-3-Hydroxy-3-methyl-2-oxopentanoate in the cytosol. (S)-2-Aceto-2-hydroxybutanoate:NADP+ oxidoreductase (isomerizing) (EC 1.1.1.86), no gene assigned.
- NADP + 2,3-Dihydroxy-isovalerate <-> H+ + NADPH + 2-Oxo-3-hydroxyisovalerate in the cytosol. 2 3 Dihydroxy 3 methylbutanoate NADP oxidoreductase (EC 1.1.1.86), no gene assigned.